Path2Models BMID000000140896: Nitrogen metabolism
Organism: Streptococcus pneumoniae serotype A19 (strain TCH8431)
8 reactions and 8 genes.
The model assigns no subsystems; reactions are grouped by the KEGG pathway of their KEGG reaction, so a group may be only a fragment of its pathway. Arrows are two-way because the pipeline did not curate directions.

reaction | equation | compartment | EC | gene rule | PMID
L-Glutamate:ammonia ligase (ADP-forming) | H(+) + L-glutamine zwitterion + ADP + phosphate <=> NH4(+) + ATP + L-glutamate | intracellular | 6.3.1.2 | HMPREF0837_10797 or MetaCyc_GH2H_828_MONOMER | -
L-Glutamate:NADP+ oxidoreductase (deaminating) | H2O + NADP(+) + L-glutamate <=> H(+) + NH4(+) + 2-oxoglutarate + NADPH | intracellular | 1.4.1.13, 1.4.1.2, 1.4.1.3, 1.4.1.4 | HMPREF0837_11198 or MetaCyc_GH2H_1229_MONOMER or MetaCyc_GH2H_1230_MONOMER | -
L-glutamate:NAD+ oxidoreductase (deaminating) | H2O + NAD(+) + L-glutamate <=> H(+) + NADH(2-) + NH4(+) + 2-oxoglutarate | intracellular | 1.4.1.2, 1.4.1.3, 1.4.1.4 | HMPREF0837_11198 or MetaCyc_GH2H_1229_MONOMER | -
L-glutamate:NAD+ oxidoreductase (transaminating) | H(+) + NADH(2-) + 2-oxoglutarate + L-glutamine zwitterion <=> NAD(+) + 2 L-glutamate | intracellular | 1.4.1.14 | HMPREF0837_11198 | -
L-Glutamate:NADP+ oxidoreductase (transaminating) | H(+) + 2-oxoglutarate + L-glutamine zwitterion + NADPH <=> NADP(+) + 2 L-glutamate | intracellular | 1.4.1.13 | HMPREF0837_11198 | -
Carbon-dioxide:ammonia ligase (ADP-forming,carbamate-phosphorylating) | 3 H(+) + carbamoyl phosphate(2-) + 2 ADP + phosphate <=> CO(2) + NH4(+) + H2O + 2 ATP | intracellular | 6.3.4.16 | HMPREF0837_10152 | -
carbonate hydro-lyase (carbon-dioxide-forming) | H(+) + bicarbonate <=> CO(2) + H2O | intracellular | 1.6.5.4, 4.2.1.1 | HMPREF0837_10313 or MetaCyc_GH2H_343_MONOMER | -
ATP:carbamate phosphotransferase | ATP + carbamate <=> carbamoyl phosphate(2-) + ADP | intracellular | 2.7.2.2, 6.3.4.16 | HMPREF0837_10152 | -

Genes: HMPREF0837_11198, MetaCyc_GH2H_1229_MONOMER, MetaCyc_GH2H_1230_MONOMER, HMPREF0837_10797, MetaCyc_GH2H_828_MONOMER, HMPREF0837_10313, MetaCyc_GH2H_343_MONOMER, HMPREF0837_10152